Phosphotransferase system (PTS) - Salmonella enterica subsp. enterica serovar Typhimurium UK-1
KEGG pathway sej02060
Organism: Salmonella enterica subsp. enterica serovar Typhimurium UK-1 (Prokaryotes > Bacteria > Enterobacteria > Salmonella)
Derived from the reference map by orthology, which does not show that the pathway is active here.
Class: Environmental Information Processing > Membrane transport

The phosphoenolpyruvate (PEP)-dependent phosphotransferase system (PTS) is a major mechanism used by bacteria for uptake of carbohydrates, particularly hexoses, hexitols, and disaccharides, where the source of energy is from PEP. The PTS consists of two general components, enzyme I (EI) and histidine phosphocarrier protein (HPr), and of membrane-bound sugar specific permeases (enzymes II). Each enzyme II (EII) complex consists of one or two hydrophobic integral membrane domains (domains C and D) and two hydrophilic domains (domains A and B). EII complexes may exist as distinct proteins or as a single multidomain protein. The PTS catalyzes the uptake of carbohydrates and their conversion into their respective phosphoesters during transport. There are four successive phosphoryl transfers in the PTS. Initial autophosphorylation of EI, using PEP as a substrate, is followed by transfer of the phosphoryl group from EI to HPr. EIIA catalyzes the self-phosphoryl transfer from HPr after which the phosphoryl group is transferred to histidine or cysteine residues of EIIB. The sugar is transported through the membrane-bound EIIC and is phosphorylated by the appropriate sugar-specific EIIB.

[Interactions and regulation (reference wiring, genes placed by orthology)]
* ptsI activates ptsH/STMUK_3765 [ptsH] by phosphorylation.
* ptsH/STMUK_3765 [ptsH] activates the complex of crr + ptsG, nagE, crr, STMUK_2602 [scrA], the complex of celB + celA + celC, mtlA, the complex of manZ + manY + manX/STMUK_0582 [manXa], the complex of srlE/STMUK_2740 [srlE] + slrB/STMUK_2739 [srlB] + srlA/STMUK_2738 [srlA], the complex of STMUK_1582 [gatB]/STMUK_3769 [gatB] + STMUK_1583 [gatC]/STMUK_3768 [gatC] + STMUK_1585 [gatA]/STMUK_3770 [gatA], the complex of sgaT + ptxA/STMUK_2374 [ulaC] + sgaB/STMUK_0890 [ulaB]/STMUK_2373 [ulaB], the complex of STMUK_3757 [dgaB] + STMUK_3758 [dgaA] + STMUK_3755 [dgaD] + STMUK_3756 [dgaC] and the complex of STMUK_0579 [gfrD]/STMUK_4525 [gfrD] + STMUK_4524 [gfrC]/STMUK_0580 [gfrC] + STMUK_4523 [gfrB]/STMUK_0581 [gfrB] + STMUK_4522 [gfrA] by phosphorylation.
* The complex of crr + ptsG is linked to D-Glucose 6-phosphate (relation type not given).
* The complex of manZ + manY + manX/STMUK_0582 [manXa] is linked to D-Mannose 6-phosphate (relation type not given).
* nagE is linked to N-Acetyl-D-glucosamine 6-phosphate (relation type not given).
* crr is linked to Maltose 6'-phosphate/D-Glucose 6-phosphate (relation type not given).
* The complex of STMUK_0579 [gfrD]/STMUK_4525 [gfrD] + STMUK_4524 [gfrC]/STMUK_0580 [gfrC] + STMUK_4523 [gfrB]/STMUK_0581 [gfrB] + STMUK_4522 [gfrA] is linked to Fructoselysine 6-phosphate/Glucoselysine-6-phosphate (relation type not given).
* STMUK_2602 [scrA] is linked to Sucrose 6-phosphate (relation type not given).
* crr is linked to Arbutin 6-phosphate/Salicin 6-phosphate/6-Phospho-beta-D-glucosyl-(1,4)-D-glucose (relation type not given).
* crr is linked to N-Acetylmuramic acid 6-phosphate (relation type not given).
* crr is linked to alpha,alpha'-Trehalose 6-phosphate (relation type not given).
* The complex of STMUK_3757 [dgaB] + STMUK_3758 [dgaA] + STMUK_3755 [dgaD] + STMUK_3756 [dgaC] is linked to D-Glucosaminate-6-phosphate (relation type not given).
* The complex of STMUK_1582 [gatB]/STMUK_3769 [gatB] + STMUK_1583 [gatC]/STMUK_3768 [gatC] + STMUK_1585 [gatA]/STMUK_3770 [gatA] is linked to Galactitol 1-phosphate (relation type not given).
* The complex of srlE/STMUK_2740 [srlE] + slrB/STMUK_2739 [srlB] + srlA/STMUK_2738 [srlA] is linked to Sorbitol 6-phosphate (relation type not given).
* mtlA is linked to D-Mannitol 1-phosphate (relation type not given).
* The complex of sgaT + ptxA/STMUK_2374 [ulaC] + sgaB/STMUK_0890 [ulaB]/STMUK_2373 [ulaB] is linked to L-Ascorbate 6-phosphate (relation type not given).
* The complex of celB + celA + celC is linked to N,N'-Diacetylchitobiose 6'-phosphate/6-Phospho-beta-D-glucosyl-(1,4)-D-glucose (relation type not given).
* ptsI activates fruF/ptsH/STMUK_3765 [ptsH] by phosphorylation.
* fruF/ptsH/STMUK_3765 [ptsH] activates fruA/fruF/STMUK_3847 [fruA] by phosphorylation.
* D-Glucose is linked to the complex of crr + ptsG (relation type not given).
* D-Mannose is linked to the complex of manZ + manY + manX/STMUK_0582 [manXa] (relation type not given).
* fruK is linked to beta-D-Fructose 1,6-bisphosphate (relation type not given).
* N-Acetyl-D-glucosamine is linked to nagE (relation type not given).
* Maltose/D-Glucose is linked to crr (relation type not given).
* Fructoselysine/Glucoselysine is linked to the complex of STMUK_0579 [gfrD]/STMUK_4525 [gfrD] + STMUK_4524 [gfrC]/STMUK_0580 [gfrC] + STMUK_4523 [gfrB]/STMUK_0581 [gfrB] + STMUK_4522 [gfrA] (relation type not given).
* ptsP activates ptsO by phosphorylation.
* ptsO activates ptsN by phosphorylation.
* Sucrose is linked to STMUK_2602 [scrA] (relation type not given).
* Arbutin/Salicin/Cellobiose is linked to crr (relation type not given).
* Nitrogen is linked to ptsN (relation type not given).
* alpha,alpha-Trehalose is linked to crr (relation type not given).
* N-Acetylmuramate is linked to crr (relation type not given).
* D-Sorbitol is linked to the complex of srlE/STMUK_2740 [srlE] + slrB/STMUK_2739 [srlB] + srlA/STMUK_2738 [srlA] (relation type not given).
* Galactitol is linked to the complex of STMUK_1582 [gatB]/STMUK_3769 [gatB] + STMUK_1583 [gatC]/STMUK_3768 [gatC] + STMUK_1585 [gatA]/STMUK_3770 [gatA] (relation type not given).
* 2-Amino-2-deoxy-D-gluconate is linked to the complex of STMUK_3757 [dgaB] + STMUK_3758 [dgaA] + STMUK_3755 [dgaD] + STMUK_3756 [dgaC] (relation type not given).
* Mannitol is linked to mtlA (relation type not given).
* Ascorbate is linked to the complex of sgaT + ptxA/STMUK_2374 [ulaC] + sgaB/STMUK_0890 [ulaB]/STMUK_2373 [ulaB] (relation type not given).
* Cellobiose/Chitobiose is linked to the complex of celB + celA + celC (relation type not given).

[Genes]
* ptsI (STMUK_2464): phosphoenolpyruvate-protein phosphotransferase [K08483; EC 2.7.3.9]
* STMUK_3765: putative phosphotransferase system HPr protein [K02784]
* ptsH (STMUK_2463): PTS system phosphohistidinoprotein-hexose phosphotransferase subunit Hpr [K02784]
* crr (STMUK_2465): PTS system glucose-specific transporter subunit [K02777; EC 2.7.1.-]
* ptsG (STMUK_1171): PTS system glucose-specific transporter subunits IIBC [K02779; EC 2.7.1.199]
* nagE (STMUK_0690): PTS system N-acetyl glucosamine specific transporter subunits IIABC [K02804; EC 2.7.1.193]
* STMUK_2602: putative phosphotransferase system IIB component [K02810; EC 2.7.1.211]
* mtlA (STMUK_3671): mannitol-specific enzyme IIABC component [K02798, K02800; EC 2.7.1.197, 2.7.1.197]
* celC (STMUK_1281): PTS system N,N'-diacetylchitobiose-specific transporter subunit IIA [K02759; EC 2.7.1.196, 2.7.1.205]
* celA (STMUK_1279): PTS system N,N'-diacetylchitobiose-specific transporter subunit IIB [K02760; EC 2.7.1.196, 2.7.1.205]
* celB (STMUK_1280): PTS system N,N'-diacetylchitobiose-specific transporter subunit IIC [K02761]
* STMUK_0582: putative PTS system mannose-specific enzyme IIAB [K02793; EC 2.7.1.191]
* manX (STMUK_1803): mannose-specific enzyme IIAB [K02793, K02794; EC 2.7.1.191, 2.7.1.191]
* manY (STMUK_1804): mannose-specific enzyme IIC [K02795]
* manZ (STMUK_1805): PTS system mannose-specific transporter subunit IID [K02796]
* STMUK_4522: putative PTS permease [K19506; EC 2.7.1.-]
* STMUK_4523: putative PTS permease [K19507; EC 2.7.1.-]
* STMUK_0581: putative PTS system mannose-specific enzyme IIAB [K19507; EC 2.7.1.-]
* STMUK_4524: putative PTS permease [K19508]
* STMUK_0580: putative inner membrane protein [K19508]
* STMUK_0579: putative PTS system mannose-specific enzyme IID [K19509]
* STMUK_4525: putative PTS permease [K19509]
* STMUK_3758: putative phosphotransferase system enzyme IIA [K17464; EC 2.7.1.203]
* STMUK_3757: putative phosphotransferase system enzyme IIB [K17465; EC 2.7.1.203]
* STMUK_3756: putative phosphotransferase system enzyme IIC [K17466]
* STMUK_3755: putative phosphotransferase system enzyme II [K17467]
* STMUK_2739: putative glucitol-specific PTS enzyme III [K02781; EC 2.7.1.198]
* slrB (STMUK_2823): PTS system glucitol/sorbitol-specific transporter subunit IIA [K02781; EC 2.7.1.198]
* STMUK_2740: putative glucitol-specific PTS enzyme III [K02782; EC 2.7.1.198]
* srlE (STMUK_2822): glucitol/sorbitol-specific enzyme IIB component [K02782; EC 2.7.1.198]
* srlA (STMUK_2821): glucitol/sorbitol-specific enzyme IIC component [K02783]
* STMUK_2738: putative PTS system glucitol/sorbitol-specific enzyme II [K02783]
* STMUK_1585: putative sugar-specific PTS enzyme II [K02773; EC 2.7.1.200]
* STMUK_3770: phosphotransferase system mannitol/fructose-specific IIA component [K02773; EC 2.7.1.200]
* STMUK_1582: putative PTS system enzymeIIB component [K02774; EC 2.7.1.200]
* STMUK_3769: putative periplasmic protein [K02774; EC 2.7.1.200]
* STMUK_1583: putative PTS system enzyme IIC component [K02775]
* STMUK_3768: putative PTS system galactitol-specific enzyme IIC component [K02775]
* STMUK_2374: putative phosphotransferase system enzyme II A component [K02821; EC 2.7.1.194]
* ptxA (STMUK_4370): PTS system L-ascorbate-specific transporter subunit IIA [K02821; EC 2.7.1.194]
* STMUK_0890: putative inner membrane protein [K02822; EC 2.7.1.194]
* STMUK_2373: putative cytoplasmic protein [K02822; EC 2.7.1.194]
* sgaB (STMUK_4369): PTS system L-ascorbate-specific transporter subunit IIB [K02822; EC 2.7.1.194]
* sgaT (STMUK_0889): PTS system ascorbate-specific transporter subunit IIC [K03475]
* sgaT (STMUK_2372): PTS system ascorbate-specific transporter subunit IIC [K03475]
* sgaT (STMUK_4368): PTS system ascorbate-specific transporter subunit IIC [K03475]
* fruF (STMUK_2236): bifunctional PTS system fructose-specific transporter subunit IIA/HPr protein [K02768, K11183; EC 2.7.1.202, 2.7.1.202]
* fruA (STMUK_2234): PTS system fructose-specific transporter subunits IIBC [K02770; EC 2.7.1.202]
* STMUK_3847: putative phosphotransferase system fructose-specific component IIB [K02770; EC 2.7.1.202]
* fruK (STMUK_2235): 1-phosphofructokinase [K00882; EC 2.7.1.56]
* ptsP (STMUK_2991): fused phosphoenolpyruvate-protein phosphotransferase PtsP/GAF domain protein [K08484; EC 2.7.3.9]
* ptsO (STMUK_3310): phosphohistidinoprotein-hexose phosphotransferase component of N-regulated PTS system (Npr) [K08485]
* ptsN (STMUK_3308): PTS system transporter subunit IIA-like nitrogen-regulatory protein PtsN [K02806; EC 2.7.1.-]

[Compounds on the reference map, across all species]
Pyruvate; D-Glucose; Ascorbate; Phosphoenolpyruvate; Sucrose; D-Glucose 6-phosphate; D-Fructose; N-Acetyl-D-glucosamine; D-Mannose; Cellobiose; Maltose; Lactose; D-Mannose 6-phosphate; D-Glucosamine; D-Glucosamine 6-phosphate; N-Acetyl-D-glucosamine 6-phosphate; Mannitol; D-Mannitol 1-phosphate; alpha,alpha'-Trehalose 6-phosphate; Nitrogen; D-Sorbitol; beta-D-Glucoside; alpha,alpha-Trehalose; D-Fructose 1-phosphate; Sorbitol 6-phosphate; N-Acetyl-D-galactosamine; Phospho-beta-D-glucoside; Salicin; Sorbose; Galactitol; D-Galactosamine; N-Acetylmuramate; Sorbose 1-phosphate; Lactose 6'-phosphate; Maltose 6-phosphate; Arbutin; Arbutin 6-phosphate; Salicin 6-phosphate; Galactitol 1-phosphate; N-Acetyl-D-galactosamine 6-phosphate; D-Galactosamine 6-phosphate; 2-O-(alpha-D-Mannosyl)-D-glycerate; L-Ascorbate 6-phosphate; Sucrose 6-phosphate; N-Acetylmuramic acid 6-phosphate; 2-O-(6-Phospho-alpha-mannosyl)-D-glycerate
